Pyrimidine catabolism in Staphylococcus aureus subsp aureus Btn1260
Subsystem of AGORA2 Staphylococcus aureus subsp aureus Btn1260, a genome-scale metabolic model of Staphylococcus aureus subsp aureus Btn1260, version 2.01. It holds 8 reactions and 3 genes.

reaction | equation | compartment | EC | gene rule | PMID
DCMPDA: DCMP Deaminase | dCMP + H2O + H+ <-> dUMP + Ammonium | cytosol | 3.5.4.12 | SDAG_RS12235 | -
NTD1: 5-Nucleotidase (dUMP) | dUMP + H2O -> Deoxyuridine + phosphate | cytosol | 3.1.3.5, 3.1.3.89 | SDAG_RS17670 | -
NTD2: 5-Nucleotidase (UMP) | H2O + UMP -> phosphate + Uridine | cytosol | 3.1.3.5 | SDAG_RS17670 | -
PYNP2r: Pyrimidine-Nucleoside Phosphorylase (Uracil) | phosphate + Uridine <-> alpha-D-Ribose 1-phosphate + uracil | cytosol | 2.4.2.2, 2.4.2.3 | SDAG_RS14765 | -
PYNP1r: pyrimidine nucleoside phosphorylase cytosine | cytosine + alpha-D-Ribose 1-phosphate <-> Cytidine + phosphate | cytosol | 2.4.2.2 | SDAG_RS14765 | -
NTD3: 5-Nucleotidase (dCMP) | dCMP + H2O -> Deoxycytidine + phosphate | cytosol | 3.1.3.5, 3.1.3.89 | SDAG_RS17670 | -
NTD4: 5-Nucleotidase (CMP) | CMP + H2O -> Cytidine + phosphate | cytosol | 3.1.3.5, 3.1.3.91 | SDAG_RS17670 | -
NTD5: 5-Nucleotidase (dTMP) | dTMP + H2O -> phosphate + Thymidine | cytosol | 3.1.3.35, 3.1.3.5, 3.1.3.89 | SDAG_RS17670 | -

Genes: SDAG_RS12235, SDAG_RS17670, SDAG_RS14765